iMK_draft06 (jdtibochab/sensitivityAnalysis): Other Amino Acid Metabolism
Organism: an organism or community that the file does not name
5 reactions and 16 genes.
The model file names no subsystems; reactions are grouped by the subsystem or pathway that their identifiers have in BiGG, VMH, KEGG or MetaCyc, so a group may be only a fragment of its pathway.

1. Aminobutyraldehyde dehydrogenase  mitochondrial, EC 1.2.1.-, 1.2.1.19, 1.2.1.3
   H2O + Nicotinamide adenine dinucleotide + 4-Aminobutanal → 4-Aminobutanoate + 2 H+ + Nicotinamide adenine dinucleotide - reduced  (mitochondria)
   Genes: CylT004704-RA or CylT005072-RA or CylT007145-RA or CylT007315-RA or CylT007468-RA

2. N acetylputrescine oxygen oxireductase  deaminating, EC 1.4.3.4
   H2O + O2 + N Acetylputrescine → Ammonium + Hydrogen peroxide + N4 Acetylaminobutanal  (cytosol)
   Genes: CylT015617-RA

3. Glycylpeptide N tetradecanoyltransferase, EC 2.3.1.97
   Tetradecanoyl-CoA (n-C14:0CoA) + Glycylpeptide → Coenzyme A + N Tetradecanoylglycylpeptide  (cytosol)
   Genes: CylT017661-RA or CylT026526-RA

4. G glutamyltransferase, EC 2.3.2.2
   L-Alanine + Reduced glutathione → Cys Gly + 5 L Glutamyl L alanine  (cytosol)
   Genes: CylT000461-RA or CylT001101-RA or CylT028726-RA

5. Peptide alpha N acetyltransferase, EC 2.3.1.88
   Acetyl-CoA + Peptide → Coenzyme A + H+ + Nalpha Acetylpeptide  (cytosol)
   Genes: CylT002427-RA or CylT002538-RA or CylT013882-RA or CylT019449-RA or CylT026771-RA